Transport in Rickettsia typhi str. Wilmington
Subsystem of KBase model GCF_000008045.1, a genome-scale metabolic model of Rickettsia typhi str. Wilmington. It holds 14 reactions and 11 genes.
The model file names no subsystems; reactions are grouped by the subsystem or pathway that their identifiers have in BiGG, VMH, KEGG or MetaCyc, so a group may be only a fragment of its pathway.

1. glycerol-3-phosphate transport in via proton symport
   H+ [extracellular space] + Glycerol-3-phosphate [extracellular space] ⇌ H+ [cytosol] + Glycerol-3-phosphate [cytosol]
   Genes: RT_RS00390

2. cytochrome oxidase bo3 (ubiquinol-8: 2.5 protons)
   0.5 O2 [cytosol] + 2.5 H+ [cytosol] + Ubiquinol-8 [cytosol] → H2O [cytosol] + 2.5 H+ [extracellular space] + Ubiquinone-8 [cytosol]
   Genes: (RT_RS01030 and RT_RS01035) or RT_RS00590 or (RT_RS01300 and RT_RS01305)

3. Mg2+-importing ATPase, EC 3.6.3.2, 7.2.2.m
   H2O [cytosol] + ATP [cytosol] + Mg [extracellular space] → ADP [cytosol] + Phosphate [cytosol] + H+ [cytosol] + Mg [cytosol]

4. cytochrome-c oxidase (H+/e- = 2), EC 1.9.3.1
   0.5 O2 [cytosol] + 6 H+ [cytosol] + 2 Cytochrome c2+ [cytosol] ⇌ H2O [cytosol] + 4 H+ [extracellular space] + 2 Cytochrome c3+ [cytosol]
   Genes: RT_RS01965 and RT_RS01955 and RT_RS01960

5. Biotin ABC transporter
   H2O [cytosol] + ATP [cytosol] + BIOT [extracellular space] → ADP [cytosol] + Phosphate [cytosol] + H+ [cytosol] + BIOT [cytosol]
   Genes: RT_RS01565

6. O2 transport via diffusion
   O2 [extracellular space] ⇌ O2 [cytosol]

7. CO2 transporter via diffusion
   CO2 [extracellular space] ⇌ CO2 [cytosol]

8. Ammonia transport via diffusion
   NH3 [extracellular space] → NH3 [cytosol]

9. chlorideion transport out via diffusion
   Cl- [extracellular space] → Cl- [cytosol]

10. Copper transport via ABC system
   H2O [cytosol] + ATP [cytosol] + Cu2+ [extracellular space] → ADP [cytosol] + Phosphate [cytosol] + Cu2+ [cytosol] + H+ [cytosol]

11. cobalt transport in/out via permease (no H+)
   Co2+ [extracellular space] → Co2+ [cytosol]

12. sulfate transport in via proton symport, EC 2.A.53.-.-
   Sulfate [extracellular space] + H+ [extracellular space] → Sulfate [cytosol] + H+ [cytosol]

13. EX_pro_L_e
   L-Proline [cytosol] ⇌ L-Proline [extracellular space]
   Genes: RT_RS04135

14. L-proline transport in via proton symport
   H+ [extracellular space] + L-Proline [extracellular space] ⇌ H+ [cytosol] + L-Proline [cytosol]
   Genes: RT_RS04135